SRR9274651.asm1 (Gibbons-Lab/2021_microbiome_course_data): Pyruvate metabolism
Organism: an organism or community that the file does not name
12 reactions and 15 genes.
The model file names no subsystems; reactions are grouped by the subsystem or pathway that their identifiers have in BiGG, VMH, KEGG or MetaCyc, so a group may be only a fragment of its pathway.

- Acetate + ATP <=> Acetyl phosphate + ADP in the cytosol. Acetate kinase (EC 2.7.2.1, 2.7.2.15), encoded by k141_11_151 or k141_12_209.
- Acetyl-CoA + Phosphate <=> Acetyl phosphate + Coenzyme A in the cytosol. Phosphotransacetylase (EC 2.3.1.8), encoded by k141_12_210.
- L-Lactaldehyde + Nicotinamide adenine dinucleotide <=> H+ + Methylglyoxal + Nicotinamide adenine dinucleotide - reduced in the cytosol. Alcohol dehydrogenase (L-lactaldehyde) (EC 1.1.1.21, 1.1.1.6, 1.1.1.78), encoded by k141_10_283.
- Acetol cytosol + H+ + Nicotinamide adenine dinucleotide phosphate - reduced => (S)-Propane-1,2-diol + Nicotinamide adenine dinucleotide phosphate in the cytosol. Aldose reductase (acetol), encoded by k141_10_194 or k141_1_17 or k141_7_72.
- L-Lactate <=> D-Lactate in the cytosol. Lactate racemase (EC 5.1.2.1), encoded by k141_10_146.
- D-Lactate + Nicotinamide adenine dinucleotide <=> H+ + Nicotinamide adenine dinucleotide - reduced + Pyruvate in the cytosol. D-lactate dehydrogenase (EC 1.1.1.28), encoded by k141_7_84.
- Coenzyme A + Pyruvate => Acetyl-CoA + Formate in the cytosol. Pyruvate formate lyase (EC 2.3.1.54), encoded by k141_10_22 or k141_10_23 or k141_10_265 or (k141_10_22 and k141_10_23).
- Acetaldehyde + Coenzyme A + Nicotinamide adenine dinucleotide <=> Acetyl-CoA + H+ + Nicotinamide adenine dinucleotide - reduced in the cytosol. Acetaldehyde dehydrogenase (acetylating) (EC 1.2.1.10), encoded by k141_7_72.
- Coenzyme A + Flavodoxin (oxidized) - obsolete + H+ + Pyruvate => Acetyl-CoA + CO2 + Flavodoxin (reduced) - obsolete in the cytosol. Pyruvate flavodoxin oxidoreductase (EC 1.2.7.-, 1.2.7.1), no gene assigned.
- ATP [cytosol] + H2O [cytosol] + Sodium [cytosol] => ADP [cytosol] + H+ [cytosol] + Sodium [extracellular space] + Phosphate [cytosol]. Sodium transport out via ABC system (EC 3.6.3.15, 3.6.3.7), encoded by k141_10_70.
- Acetaldehyde + H+ + Nicotinamide adenine dinucleotide - reduced <=> Ethanol + Nicotinamide adenine dinucleotide in the cytosol. Alcohol dehydrogenase  reverse rxn  acetaldehyde   ethanol (EC 1.1.1.1, 1.1.1.71), encoded by k141_11_293 or k141_7_74.
- Ethanol + Nicotinamide adenine dinucleotide <=> Acetaldehyde + H+ + Nicotinamide adenine dinucleotide - reduced in the cytosol. Alcohol dehydrogenase (ethanol) (EC 1.1.1.1, 1.1.1.71), encoded by k141_11_293 or k141_7_72.